modelGb1_bin43 (Angione-Lab/XTREAM-WP2-metabolic-modelling): PHAs Metabolism
Organism: an organism or community that the file does not name
52 reactions and 1 gene.
The model file names no subsystems; reactions are grouped by the subsystem or pathway that their identifiers have in BiGG, VMH, KEGG or MetaCyc, so a group may be only a fragment of its pathway.

1. R 3 Hydroxyacid Acyl CoA Synthetase  C40 (ACSPHAC40)
   ATP + (R)-3-Hydroxybutanoate + Coenzyme A → (R)-3-Hydroxybutyryl-CoA + AMP + Diphosphate  (cytosol)
   Genes: NODE_9203_length_6478_cov_21_249572

2. 3R  3 Hydroxyacyl CoANADP oxidoreductase (RHACOAR60), EC 1.1.1.36
   3-Oxohexanoyl-CoA + H+ + Nicotinamide adenine dinucleotide phosphate - reduced ⇌ (R)-Hydroxyhexanoyl-CoA + Nicotinamide adenine dinucleotide phosphate  (cytosol)

3. 3 hydroxyacyl Coa dehydratase   3R  3 hydroxyhexanoyl CoA (RECOAH2)
   (R)-Hydroxyhexanoyl-CoA ⇌ H2O + Trans-Hex-2-enoyl-CoA  (cytosol)

4. R hydroxy acyl CoA thioesterase  C60 (RHACOAE60)
   (R)-Hydroxyhexanoyl-CoA + H2O → 3 hydroxyhexanoic acid + Coenzyme A + H+  (cytosol)

5. R 3 Hydroxyacid Acyl CoA Synthetase  C60 (ACSPHAC60)
   3 hydroxyhexanoic acid + ATP + Coenzyme A → (R)-Hydroxyhexanoyl-CoA + AMP + Diphosphate  (cytosol)
   Genes: NODE_9203_length_6478_cov_21_249572

6. R 3 Hydroxyacid Acyl CoA Synthetase  C100 (ACSPHAC100)
   3 hydroxydecanoic acid + ATP + Coenzyme A → (R)-Hydroxydecanoyl-CoA + AMP + Diphosphate  (cytosol)
   Genes: NODE_9203_length_6478_cov_21_249572

7. R hydroxy acyl CoA thioesterase  C100 (RHACOAE100)
   (R)-Hydroxydecanoyl-CoA + H2O → 3 hydroxydecanoic acid + Coenzyme A + H+  (cytosol)

8. R 3 Hydroxyacid Acyl CoA Synthetase  C101 (ACSPHAC101)
   3 Hydroxy 4Z decenic acid + ATP + Coenzyme A → 3 Hydroxy 4Z decenoyl CoA + AMP + Diphosphate  (cytosol)
   Genes: NODE_9203_length_6478_cov_21_249572

9. R hydroxy phenyl acyl CoA thioesterase  C101 (RHACOAEP101)
   3 Hydroxy 4Z decenoyl CoA + H2O → 3 Hydroxy 4Z decenic acid + Coenzyme A + H+  (cytosol)

10. R 3 Hydroxyacid Acyl CoA Synthetase  C120 (ACSPHAC120)
   3 Hydroxydodecanoic acid + ATP + Coenzyme A → (R)-3-Hydroxydodecanoyl-CoA + AMP + Diphosphate  (cytosol)
   Genes: NODE_9203_length_6478_cov_21_249572

11. R hydroxy acyl CoA thioesterase  C120 (RHACOAE120)
   (R)-3-Hydroxydodecanoyl-CoA + H2O → 3 Hydroxydodecanoic acid + Coenzyme A + H+  (cytosol)

12. R 3 Hydroxyacid Acyl CoA Synthetase  C121 (ACSPHAC121)
   3 Hydroxydodecanoic 5 en acid + ATP + Coenzyme A → (R)-Hydroxydodecanoyl-5-en-CoA + AMP + Diphosphate  (cytosol)
   Genes: NODE_9203_length_6478_cov_21_249572

13. R hydroxy acyl CoA thioesterase  C121 (RHACOAE121)
   (R)-Hydroxydodecanoyl-5-en-CoA + H2O → 3 Hydroxydodecanoic 5 en acid + Coenzyme A + H+  (cytosol)

14. R 3 Hydroxyacid Acyl CoA Synthetase  C121d6 (ACSPHAC121d6)
   3 Hydroxydodecanoic 6 en acid + ATP + Coenzyme A → 3 hydroxy 6Z dodedecenyl CoA + AMP + Diphosphate  (cytosol)
   Genes: NODE_9203_length_6478_cov_21_249572

15. R hydroxy acyl CoA thioesterase  C121d6 (RHACOAE121d6)
   3 hydroxy 6Z dodedecenyl CoA + H2O → 3 Hydroxydodecanoic 6 en acid + Coenzyme A + H+  (cytosol)

16. R 3 Hydroxyacid Acyl CoA Synthetase  C140 (ACSPHAC140)
   3 Hydroxytetradecanoic acid + ATP + Coenzyme A → (R)-3-hydroxytetradecanoyl-coa + AMP + Diphosphate  (cytosol)
   Genes: NODE_9203_length_6478_cov_21_249572

17. R hydroxy acyl CoA thioesterase  C140 (RHACOAE140)
   (R)-3-hydroxytetradecanoyl-coa + H2O → 3 Hydroxytetradecanoic acid + Coenzyme A + H+  (cytosol)

18. R 3 Hydroxyacid Acyl CoA Synthetase  C141 (ACSPHAC141)
   3 hydroxy cis myristol 7 en + ATP + Coenzyme A → (R)-3-hydroxy-cis-myristol-7-eoyl-CoA + AMP + Diphosphate  (cytosol)
   Genes: NODE_9203_length_6478_cov_21_249572

19. 3 hydroxyacyl Coa dehydratase   3R  3 hydroxy  7Z  tetradecenyl CoA (RECOAH21)
   (R)-3-hydroxy-cis-myristol-7-eoyl-CoA ⇌ H2O + Trans cis tetradeca 2 7 dienoyl CoA  (cytosol)

20. R hydroxy acyl CoA thioesterase  C141 (RHACOAE141)
   (R)-3-hydroxy-cis-myristol-7-eoyl-CoA + H2O → 3 hydroxy cis myristol 7 en + Coenzyme A + H+  (cytosol)

21. R 3 Hydroxyacid Acyl CoA Synthetase  C141 (ACSPHAC141d5)
   3 hydroxy 5Z tetradecenic acid + ATP + Coenzyme A → 3 hydroxy 5Z tetradecenyl CoA + AMP + Diphosphate  (cytosol)
   Genes: NODE_9203_length_6478_cov_21_249572

22. R hydroxy acyl CoA thioesterase  C141 (RHACOAE141d5)
   3 hydroxy 5Z tetradecenyl CoA + H2O → 3 hydroxy 5Z tetradecenic acid + Coenzyme A + H+  (cytosol)

23. R 3 Hydroxyacid Acyl CoA Synthetase  C142 (ACSPHAC142)
   3 hydroxy 5Z 8Z tetradecedienic acid + ATP + Coenzyme A → 3 hydroxy 5Z 8Z tetradecedienyl CoA + AMP + Diphosphate  (cytosol)
   Genes: NODE_9203_length_6478_cov_21_249572

24. R hydroxy acyl CoA thioesterase  C142 (RHACOAE142)
   3 hydroxy 5Z 8Z tetradecedienyl CoA + H2O → 3 hydroxy 5Z 8Z tetradecedienic acid + Coenzyme A + H+  (cytosol)

25. R 3 Hydroxyacid Acyl CoA Synthetase  C160 (ACSPHAC160)
   3 Hydroxyhexadecanoic acid + ATP + Coenzyme A → 3 Hydroxyhexadecanoyl CoA + AMP + Diphosphate  (cytosol)
   Genes: NODE_9203_length_6478_cov_21_249572

26. R hydroxy acyl CoA thioesterase  C160 (RHACOAE160)
   3 Hydroxyhexadecanoyl CoA + H2O → 3 Hydroxyhexadecanoic acid + Coenzyme A + H+  (cytosol)

27. R 3 Hydroxyacid Acyl CoA Synthetase  C50 (ACSPHAC50)
   3 Hydroxypentanoic acid + ATP + Coenzyme A → 3 Hydroxpypentoyl CoA + AMP + Diphosphate  (cytosol)
   Genes: NODE_9203_length_6478_cov_21_249572

28. R hydroxy acyl CoA thioesterase  C50 (RHACOAE50)
   3 Hydroxpypentoyl CoA + H2O → 3 Hydroxypentanoic acid + Coenzyme A + H+  (cytosol)

29. R 3 Hydroxyacid Acyl CoA Synthetase  C70 (ACSPHAC70)
   3 hydroxyheptanoic acid + ATP + Coenzyme A → 3 Hydroxyheptanoyl CoA + AMP + Diphosphate  (cytosol)
   Genes: NODE_9203_length_6478_cov_21_249572

30. R hydroxy acyl CoA thioesterase  C70 (RHACOAE70)
   3 Hydroxyheptanoyl CoA + H2O → 3 hydroxyheptanoic acid + Coenzyme A + H+  (cytosol)

31. R 3 Hydroxyacid Acyl CoA Synthetase  C80 (ACSPHAC80)
   3 hydroxyoctanoic acid + ATP + Coenzyme A → (R)-Hydroxyoctanoyl-CoA + AMP + Diphosphate  (cytosol)
   Genes: NODE_9203_length_6478_cov_21_249572

32. R hydroxy acyl CoA thioesterase  C80 (RHACOAE80)
   (R)-Hydroxyoctanoyl-CoA + H2O → 3 hydroxyoctanoic acid + Coenzyme A + H+  (cytosol)

33. R 3 Hydroxyacid Acyl CoA Synthetase  C90 (ACSPHAC90)
   3 hydroxynonanoic acid + ATP + Coenzyme A → 3 Hydroxynonanoyl CoA + AMP + Diphosphate  (cytosol)
   Genes: NODE_9203_length_6478_cov_21_249572

34. R hydroxy acyl CoA thioesterase  C90 (RHACOAE90)
   3 Hydroxynonanoyl CoA + H2O → 3 hydroxynonanoic acid + Coenzyme A + H+  (cytosol)

35. R 3 Hydroxyacid Acyl CoA Synthetase  Phenyl C100 (ACSPHACP100)
   3 Hydroxy 10 phenyldecanoic acid + ATP + Coenzyme A → 3 Hydroxyphenyldecanoyl CoA + AMP + Diphosphate  (cytosol)
   Genes: NODE_9203_length_6478_cov_21_249572

36. R hydroxy phenyl acyl CoA thioesterase  Phenyl C100 (RHACOAEP100)
   3 Hydroxyphenyldecanoyl CoA + H2O → 3 Hydroxy 10 phenyldecanoic acid + Coenzyme A + H+  (cytosol)

37. R 3 Hydroxyacid Acyl CoA Synthetase  Phenyl C40 (ACSPHACP40)
   3 Hydroxyphenylbutanoic acid + ATP + Coenzyme A → 3 Hydroxyphenylbutanoyl CoA + AMP + Diphosphate  (cytosol)
   Genes: NODE_9203_length_6478_cov_21_249572

38. R hydroxy phenyl acyl CoA thioesterase  Phenyl C40 (RHACOAEP40)
   3 Hydroxyphenylbutanoyl CoA + H2O → 3 Hydroxyphenylbutanoic acid + Coenzyme A + H+  (cytosol)

39. R 3 Hydroxyacid Acyl CoA Synthetase  Phenyl C50 (ACSPHACP50)
   3 Hydroxy 5 phenylpentanoic acic + ATP + Coenzyme A → 3 Hydroxyphenylpentanoyl CoA + AMP + Diphosphate  (cytosol)
   Genes: NODE_9203_length_6478_cov_21_249572

40. R hydroxy phenyl acyl CoA thioesterase  Phenyl C50 (RHACOAEP50)
   3 Hydroxyphenylpentanoyl CoA + H2O → 3 Hydroxy 5 phenylpentanoic acic + Coenzyme A + H+  (cytosol)

41. R 3 Hydroxyacid Acyl CoA Synthetase  Phenyl C60 (ACSPHACP60)
   3 Hydroxy 6 phenylhexanoic acid + ATP + Coenzyme A → 3 Hydroxyphenylhexanoyl CoA + AMP + Diphosphate  (cytosol)
   Genes: NODE_9203_length_6478_cov_21_249572

42. R hydroxy phenyl acyl CoA thioesterase  Phenyl C60 (RHACOAEP60)
   3 Hydroxyphenylhexanoyl CoA + H2O → 3 Hydroxy 6 phenylhexanoic acid + Coenzyme A + H+  (cytosol)

43. R 3 Hydroxyacid Acyl CoA Synthetase  Phenyl C70 (ACSPHACP70)
   3 Hydroxy 7 phenylheptanoic acid + ATP + Coenzyme A → 3 Hydroxyphenylheptanoyl CoA + AMP + Diphosphate  (cytosol)
   Genes: NODE_9203_length_6478_cov_21_249572

44. R hydroxy phenyl acyl CoA thioesterase  Phenyl C70 (RHACOAEP70)
   3 Hydroxyphenylheptanoyl CoA + H2O → 3 Hydroxy 7 phenylheptanoic acid + Coenzyme A + H+  (cytosol)

45. R 3 Hydroxyacid Acyl CoA Synthetase  Phenyl C80 (ACSPHACP80)
   3 Hydroxy 8 phenyloctanoic acid + ATP + Coenzyme A → 3 Hydroxyphenyloctanoyl CoA + AMP + Diphosphate  (cytosol)
   Genes: NODE_9203_length_6478_cov_21_249572

46. R hydroxy phenyl acyl CoA thioesterase  Phenyl C80 (RHACOAEP80)
   3 Hydroxyphenyloctanoyl CoA + H2O → 3 Hydroxy 8 phenyloctanoic acid + Coenzyme A + H+  (cytosol)

47. R 3 Hydroxyacid Acyl CoA Synthetase  Phenyl C90 (ACSPHACP90)
   3 Hydroxy 9 phenylnonanoic acid + ATP + Coenzyme A → 3 Hydroxyphenylnonanoyl CoA + AMP + Diphosphate  (cytosol)
   Genes: NODE_9203_length_6478_cov_21_249572

48. R hydroxy phenyl acyl CoA thioesterase  Phenyl C90 (RHACOAEP90)
   3 Hydroxyphenylnonanoyl CoA + H2O → 3 Hydroxy 9 phenylnonanoic acid + Coenzyme A + H+  (cytosol)

49. R 3 Hydroxyacid Acyl CoA Synthetase  Acetylthio C40 (ACSPHACT40)
   3 Hydroxy 4 acetylthiobutanoic acid + ATP + Coenzyme A → 3 Hydroxy 4 acetylthiobutanyl CoA + AMP + Diphosphate  (cytosol)
   Genes: NODE_9203_length_6478_cov_21_249572

50. R hydroxy acetylthio acyl CoA thioesterase  Acetylthio C40 (RHACOAET40)
   3 Hydroxy 4 acetylthiobutanyl CoA + H2O → 3 Hydroxy 4 acetylthiobutanoic acid + Coenzyme A + H+  (cytosol)

51. R 3 Hydroxyacid Acyl CoA Synthetase  Acetylthio C60 (ACSPHACT60)
   3 Hydroxy 6acetylthiohexanoic acid + ATP + Coenzyme A → 3 Hydroxy 6 acetylthiohexanoyl CoA + AMP + Diphosphate  (cytosol)
   Genes: NODE_9203_length_6478_cov_21_249572

52. R hydroxy acetylthio acyl CoA thioesterase  Acetylthio C60 (RHACOAET60)
   3 Hydroxy 6 acetylthiohexanoyl CoA + H2O → 3 Hydroxy 6acetylthiohexanoic acid + Coenzyme A + H+  (cytosol)